Thiamine metabolism in Escherichia coli O104 H4 str 01 09591
Subsystem of AGORA2 Escherichia coli O104 H4 str 01 09591, a genome-scale metabolic model of Escherichia coli O104 H4 str 01 09591, version 2.01. It holds 15 reactions and 22 genes.

reaction | equation | compartment | EC | gene rule | PMID
AHMMPS: 4-amino-5-hydroxymethyl-2-methylpyrimidine synthetase | 5-amino-1-(5-phospho-D-ribosyl)imidazole + H2O => 4-Amino-5-hydroxymethyl-2-methylpyrimidine + glycolaldehyde + 0.5 O2 + phosphate | cytosol | - | HUSEC41_RS23075 | -
HMPK1: hydroxymethylpyrimidine kinase (ATP) | 4-Amino-5-hydroxymethyl-2-methylpyrimidine + ATP => 4-Amino-2-methyl-5-phosphomethylpyrimidine + ADP + H+ | cytosol | 2.7.1.49 | HUSEC41_RS12260 | -
PMPK: phosphomethylpyrimidine kinase | 4-Amino-2-methyl-5-phosphomethylpyrimidine + ATP => 2-Methyl-4-amino-5-hydroxymethylpyrimidine diphosphate + ADP | cytosol | 2.7.4.7 | 1042803.5.2340_18.peg | -
TMPPP: thiamine-phosphate diphosphorylase | 2-Methyl-4-amino-5-hydroxymethylpyrimidine diphosphate + 4-Methyl-5-(2-phosphoethyl)-thiazole + H+ => Diphosphate + Thiamin monophosphate | cytosol | 2.5.1.3 | HUSEC41_RS23070 | -
THMP: Thiamin Phosphatase | H2O + Thiamin monophosphate => phosphate + Thiamin | cytosol | 3.1.3.1, 3.1.3.100, 3.1.3.2 | WP_001299673.1 | -
TMK: thiamine kinase | ATP + Thiamin => ADP + H+ + Thiamin monophosphate | cytosol | 2.7.1.89 | WP_001116554.1 or HUSEC41_RS06405 | -
TMPK: thiamine-phosphate kinase | ATP + Thiamin monophosphate => ADP + Thiamine diphosphate | cytosol | 2.7.4.16 | WP_000742107.1 or HUSEC41_RS02205 | -
TMPPP_1: Thiamine-phosphate diphosphorylase | 2-Methyl-4-amino-5-hydroxymethylpyrimidine diphosphate + 4-Methyl-5-[2-(phosphonooxy)ethyl]-1,3-thiazole-2-carboxylate + 2 H+ <=> CO2 + Diphosphate + Thiamin monophosphate | cytosol | - | 1042803.5.4463_5.peg | -
TMN: thiaminase | H2O + Thiamin => 4-Amino-5-hydroxymethyl-2-methylpyrimidine + 4-Methyl-5-(2-hydroxyethyl)-thiazole + H+ | cytosol | 3.5.99.2 | WP_001237072.1 or HUSEC41_RS03530 | -
HETZK: hydroxyethylthiazole kinase | 4-Methyl-5-(2-hydroxyethyl)-thiazole + ATP => 4-Methyl-5-(2-phosphoethyl)-thiazole + ADP + H+ | cytosol | 2.7.1.50 | WP_001195605.1 or HUSEC41_RS12265 | -
AMPMS2: 4-amino-2-methyl-5-phosphomethylpyrimidine synthetase | 5-amino-1-(5-phospho-D-ribosyl)imidazole + H2O + NAD+ => 4-Amino-2-methyl-5-phosphomethylpyrimidine + 2 Formate + 3 H+ + NADH | cytosol | - | - | -
AMPMS3: 4-amino-2-methyl-5-phosphomethylpyrimidine synthetase | 5-amino-1-(5-phospho-D-ribosyl)imidazole + S-Adenosyl-L-methionine => 4-Amino-2-methyl-5-phosphomethylpyrimidine + carbon monoxide + 5-Deoxyadenosine + Formate + 2 H+ + L-methionine | cytosol | - | 1042803.5.4464_16.peg | -
THII: tRNA uracil 4-sulfurtransferase | Adenylyl-[ThiS protein] + S-sulfanylcysteine-[IscS protein] + NADPH <=> AMP + HS-[IscS protein] + NADP+ + Thiocarboxy-[ThiS protein] | cytosol | - | 1042803.5.435_21.peg | -
DXYTST: Thiazole synthase | 1-deoxy-D-xylulose 5-phosphate + Iminoglycine + Thiocarboxy-[ThiS protein] <=> 2-[(2R,5Z)-2-Carboxy-4-methylthiazol-5(2H)-ylidene]ethyl phosphate + 2 H2O + H+ + [ThiS protein] | cytosol | - | 1042803.5.4460.peg | -
THZPSN: thiazole phosphate synthesis | ATP + L-cysteine + 1-deoxy-D-xylulose 5-phosphate + L-tyrosine => 4-Hydroxy-benzyl alcohol + 4-Methyl-5-(2-phosphoethyl)-thiazole + L-alanine + AMP + CO2 + H2O + H+ + Diphosphate | cytosol | - | HUSEC41_RS23055 and WP_000144575.1 and (WP_001166230.1 or HUSEC41_RS23060) and unknown gene and HUSEC41_RS23065 and unknown gene | -